One subsystem of Path2Models BMID000000141473, a genome-scale metabolic model of Shigella dysenteriae serotype 1 (strain Sd197): 26 reactions and 25 genes.
The model assigns no subsystems; reactions are grouped by the KEGG pathway of their KEGG reaction, so a group may be only a fragment of its pathway. Arrows are two-way because the pipeline did not curate directions.

reaction | equation | compartment | EC | gene rule | PMID
5,10-Methylenetetrahydrofolate:dUMP C-methyltransferase | (6R)-5,10-methylenetetrahydrofolate + dUMP <-> dTMP + dihydrofolate(2-) | intracellular | 2.1.1.45 | SDY_3044 or MetaCyc_GJEW_3040_MONOMER | -
5,6,7,8-tetrahydrofolate:NAD+ oxidoreductase | H(+) + NADH(2-) + dihydrofolate(2-) <-> (6S)-5,6,7,8-tetrahydrofolate + NAD(+) | intracellular | 1.5.1.3 | SDY_0071 or SDY_1547 | -
dihydrofolate:NAD+ oxidoreductase | H(+) + NADH(2-) + folate <-> dihydrofolate(2-) + NAD(+) | intracellular | 1.5.1.3 | SDY_0071 | -
5,6,7,8-tetrahydrofolate:NADP+ oxidoreductase | H(+) + dihydrofolate(2-) + NADPH <-> NADP(+) + (6S)-5,6,7,8-tetrahydrofolate | intracellular | 1.5.1.3 | SDY_0071 or SDY_1547 or MetaCyc_GJEW_71_MONOMER | -
dihydrofolate:NADP+ oxidoreductase | H(+) + NADPH + folate <-> dihydrofolate(2-) + NADP(+) | intracellular | 1.5.1.3 | SDY_0071 | -
5-methyltetrahydrofolate:NADP+ oxidoreductase | H(+) + (6R)-5,10-methylenetetrahydrofolate + NADPH <-> 5-methyltetrahydrofolate(2-) + NADP(+) | intracellular | 1.5.1.20, 1.7.99.5 | SDY_3776 | -
5-Methyltetrahydrofolate:L-homocysteine S-methyltransferase | L-methionine zwitterion + (6S)-5,6,7,8-tetrahydrofolate <-> homocysteine zwitterion + 5-methyltetrahydrofolate(2-) | intracellular | 2.1.1.13, 2.1.1.14 | SDY_4322 or SDY_3914 or MetaCyc_GJEW_4318_MONOMER | -
5-methyltetrahydrofolate:NAD+ oxidoreductase | H(+) + NADH(2-) + (6R)-5,10-methylenetetrahydrofolate <-> 5-methyltetrahydrofolate(2-) + NAD(+) | intracellular | 1.5.1.20 | SDY_3776 or MetaCyc_GJEW_3772_MONOMER | -
5-methyltetrahydrofolate:ferredoxin oxidoreductase | 2 H(+) + 2 reduced ferredoxin + (6R)-5,10-methylenetetrahydrofolate <-> 2 oxidized ferredoxin + 5-methyltetrahydrofolate(2-) | intracellular | 1.5.7.1 | SDY_3776 | -
Trimethylsulfonium:tetrahydrofolate N-methyltransferase | H(+) + 5-methyltetrahydrofolate(2-) + dimethyl sulfide <-> trimethylsulfonium + (6S)-5,6,7,8-tetrahydrofolate | intracellular | 2.1.1.19 | - | -
10-Formyltetrahydrofolate:5'-phosphoribosylglycinamide formyltransferase | H(+) + N(2)-formyl-N(1)-(5-phospho-D-ribosyl)glycinamide(2-) + (6S)-5,6,7,8-tetrahydrofolate <-> 10-formyltetrahydrofolate(2-) + N(1)-(5-phospho-D-ribosyl)glycinamide(1-) | intracellular | 2.1.2.2 | SDY_1135 or SDY_2689 or SDY_3720 or MetaCyc_GJEW_2685_MONOMER | -
10-Formyltetrahydrofolate:5'-phosphoribosyl-5-amino-4-imidazolecarboxamide formyltransferase | 10-formyltetrahydrofolate(2-) + 5-amino-1-(5-phospho-D-ribosyl)imidazole-4-carboxamide(2-) <-> 5-formamido-1-(5-phospho-D-ribosyl)imidazole-4-carboxamide(2-) + (6S)-5,6,7,8-tetrahydrofolate | intracellular | 2.1.2.3 | SDY_3720 or SDY_1135 or SDY_2689 or MetaCyc_GJEW_3716_MONOMER | -
5,10-Methylenetetrahydrofolate:glycine hydroxymethyltransferase | (6R)-5,10-methylenetetrahydrofolate + H2O + glycine <-> L-serine + (6S)-5,6,7,8-tetrahydrofolate | intracellular | 2.1.2.1 | SDY_2741 or SDY_3176 or MetaCyc_GJEW_2389_MONOMER or MetaCyc_GJEW_2737_MONOMER | -
S-aminomethyldihydrolipoylprotein:(6S)-tetrahydrofolate aminomethyltransferase (ammonia-forming) | NH4(+) + dihydrolipoylprotein + (6R)-5,10-methylenetetrahydrofolate <-> (6S)-5,6,7,8-tetrahydrofolate + S(8)-aminomethyldihydrolipoylprotein | intracellular | 2.1.2.10 | SDY_3176 or SDY_2741 | -
10-Formyltetrahydrofolate amidohydrolase | H2O + 10-formyltetrahydrofolate(2-) <-> H(+) + formate + (6S)-5,6,7,8-tetrahydrofolate | intracellular | 3.5.1.10 | SDY_1284 or MetaCyc_GJEW_1280_MONOMER | -
Formate:tetrahydrofolate ligase (ADP-forming) | ATP + formate + (6S)-5,6,7,8-tetrahydrofolate <-> 10-formyltetrahydrofolate(2-) + ADP + phosphate | intracellular | 3.5.4.9, 6.3.4.3 | SDY_1135 or SDY_2689 or SDY_3720 or MetaCyc_GJEW_280_MONOMER | -
5,10-Methenyltetrahydrofolate 5-hydrolase (decyclizing) | H2O + (6R)-5,10-methenyltetrahydrofolate <-> H(+) + 10-formyltetrahydrofolate(2-) | intracellular | 3.5.4.9, 6.3.4.3 | SDY_0281 or MetaCyc_GJEW_280_MONOMER | -
10-Formyltetrahydrofolate:L-methionyl-tRNA N-formyltransferase | (6S)-5,6,7,8-tetrahydrofolate + N-formylmethionyl-tRNA(fMet) <-> 10-formyltetrahydrofolate(2-) + Met-tRNA(Met) | intracellular | 2.1.2.9 | SDY_3464 | -
R04326 | H2O + N(1)-(5-phospho-D-ribosyl)glycinamide(1-) + (6R)-5,10-methenyltetrahydrofolate <-> 2 H(+) + N(2)-formyl-N(1)-(5-phospho-D-ribosyl)glycinamide(2-) + (6S)-5,6,7,8-tetrahydrofolate | intracellular | 2.1.2.2 | SDY_1135 or SDY_2689 | -
5,6,7,8-tetrahydrofolate:NAD+ oxidoreductase | 2 H(+) + 2 NADH(2-) + folate <-> (6S)-5,6,7,8-tetrahydrofolate + 2 NAD(+) | intracellular | 1.5.1.3 | SDY_0071 | -
5,10-methylenetetrahydrofolate:NAD+ oxidoreductase | (6R)-5,10-methylenetetrahydrofolate + NAD(+) <-> NADH(2-) + (6R)-5,10-methenyltetrahydrofolate | intracellular | 1.5.1.15, 1.5.1.5 | SDY_0281 or MetaCyc_GJEW_280_MONOMER | -
5,10-methylenetetrahydrofolate:NADP+ oxidoreductase | (6R)-5,10-methylenetetrahydrofolate + NADP(+) <-> (6R)-5,10-methenyltetrahydrofolate + NADPH | intracellular | 1.5.1.5 | SDY_0281 or MetaCyc_GJEW_280_MONOMER | -
5-Formyltetrahydrofolate cyclo-ligase (ADP-forming) | H(+) + ATP + 5-Formyltetrahydrofolate <-> H(+) + (6R)-5,10-methenyltetrahydrofolate + ADP + phosphate | intracellular | 6.3.3.2 | SDY_3170 | -
S-Aminomethyldihydrolipoylprotein:(6S)-tetrahydrofolate aminomethyltransferase (ammonia-forming) | H2O + (6R)-5,10-methenyltetrahydrofolate <-> H(+) + 5-Formyltetrahydrofolate | intracellular | 2.1.2.10 | SDY_3176 | -
5,6,7,8-tetrahydrofolate:NADP+ oxidoreductase | 2 H(+) + 2 NADPH + folate <-> 2 NADP(+) + (6S)-5,6,7,8-tetrahydrofolate | intracellular | 1.5.1.3 | SDY_0071 | -
5,10-Methylenetetrahydrofolate:D-alanine 2-hydroxymethyltransferase | D-alanine zwitterion + (6R)-5,10-methylenetetrahydrofolate + H2O <-> 2-methylserine zwitterion + (6S)-5,6,7,8-tetrahydrofolate | intracellular | 2.1.2.7 | SDY_2741 or SDY_3176 | -

Subsystem: One carbon pool by folate